One subsystem of KBase model GCF_000024405.1, a genome-scale metabolic model of Sebaldella termitidis ATCC 33386: 8 reactions and 7 genes.
The model file names no subsystems; reactions are grouped by the subsystem or pathway that their identifiers have in BiGG, VMH, KEGG or MetaCyc, so a group may be only a fragment of its pathway.

reaction | equation | compartment | EC | gene rule | PMID
5-methyltetrahydrofolate:NADP+ oxidoreductase | NADP + 5-Methyltetrahydrofolate <=> NADPH + H+ + 5-10-Methylenetetrahydrofolate | cytosol | 1.5.1.20 | STERM_RS10670 | -
5,10-methylenetetrahydrofolate:NADP+ oxidoreductase | NADP + 5-10-Methylenetetrahydrofolate <=> NADPH + 5-10-Methenyltetrahydrofolate | cytosol | 1.5.1.5 | STERM_RS05820 | -
5,10-Methenyltetrahydrofolate 5-hydrolase(decyclizing) | H2O + 5-10-Methenyltetrahydrofolate <=> H+ + 10-Formyltetrahydrofolate | cytosol | 3.5.4.9 | STERM_RS10350 or STERM_RS05820 | -
Formate:tetrahydrofolate ligase (ADP-forming) | ATP + Formate + Tetrahydrofolate <=> ADP + Phosphate + 10-Formyltetrahydrofolate | cytosol | 6.3.4.3 | STERM_RS10350 | -
5-methyltetrahydrofolate:NAD+ oxidoreductase | NAD + 5-Methyltetrahydrofolate <=> NADH + H+ + 5-10-Methylenetetrahydrofolate | cytosol | 1.5.1.20 | STERM_RS10670 | -
5-Formyltetrahydrofolate cyclo-ligase (ADP-forming) | ATP + 5-Formyltetrahydrofolate => ADP + Phosphate + 5-10-Methenyltetrahydrofolate | cytosol | 6.3.3.2 | STERM_RS03495 | -
5,6,7,8-Tetrahydrofolate:NADP+ oxidoreductase | NADP + Tetrahydrofolate <=> NADPH + H+ + Dihydrofolate | cytosol | 1.5.1.3 | STERM_RS20230 and STERM_RS08395 and STERM_RS07910 | -
Dihydrofolate:NADP+ oxidoreductase | NADP + Dihydrofolate <=> NADPH + H+ + Folate | cytosol | 1.5.1.3 | STERM_RS20230 and STERM_RS07910 and STERM_RS08395 | -

Subsystem: One carbon pool by folate